One subsystem of 158847.0 (lanl/friendlyNets), a genome-scale metabolic model of Megamonas hypermegale: 11 reactions and 13 genes.
The model file names no subsystems; reactions are grouped by the subsystem or pathway that their identifiers have in BiGG, VMH, KEGG or MetaCyc, so a group may be only a fragment of its pathway.

- D-Tagatose 6-phosphate + ATP -> D-Tagatose 1,6-biphosphate + ADP + H+ in the cytosol. ATP:D-tagatose-6-phosphate 1-phosphotransferase (EC 2.7.1.11, 2.7.1.144, 2.7.1.56), encoded by SNU95932.1 or SNV01218.1 or SNV04338.1.
- UDP-glucose <-> UDP-galactose in the cytosol. UDPglucose 4-epimerase (EC 5.1.3.2), encoded by SNV02790.1.
- UDP-glucose + D-Galactose 1-phosphate <-> UDP-galactose + Glucose-1-phosphate in the cytosol. UDPglucose:alpha-D-galactose-1-phosphate uridylyltransferase (EC 2.7.7.12), encoded by SNU94750.1 or SNV02785.1.
- N-Acetyl-D-galactosamine 6-phosphate + H2O <-> D-Galactosamine 6-phosphate + Acetate in the cytosol. N-Acetyl-D-galactosamine 6-phosphate amidohydrolase (EC 3.5.1.25), encoded by SNV03802.1.
- Stachyose + H2O -> Galactose + Melitose in the cytosol. a-galactosidase (stachyose) (EC 3.2.1.22), encoded by SNU95754.1 or SNU96772.1 or SNV02899.1.
- H2O + Melibiose <-> D-Glucose + Galactose in the cytosol. melibiose galactohydrolase (EC 3.2.1.22), encoded by SNU95754.1 or SNU96772.1 or SNV02899.1.
- ATP + Galactose -> ADP + H+ + D-Galactose 1-phosphate in the cytosol. ATP:D-galactose 1-phosphotransferase (EC 2.7.1.6), encoded by SNU98785.1.
- D-Galactose 1-phosphate + UTP -> PPi + UDP-galactose in the cytosol. UTP:alpha-D-galactose-1-phosphate uridylyltransferase (EC 2.7.7.10), encoded by SNU94750.1 or SNV02785.1.
- Melitose + H2O -> Sucrose + Galactose in the cytosol. Raffinose galactohydrolase (EC 3.2.1.22), encoded by SNU95754.1 or SNU96772.1 or SNV02899.1.
- Sucrose + H2O -> D-Fructose + D-Glucose in the cytosol. sucrose glucohydrolase (EC 3.2.1.10, 3.2.1.20, 3.2.1.48), encoded by SNU97695.1 or SNV05400.1.
- Manninotriose + H2O -> Galactose + Melibiose in the cytosol. rxn03838 (EC 3.2.1.22), encoded by SNU95754.1 or SNU96772.1 or SNV02899.1.

Genes: SNU95932.1, SNV01218.1, SNV04338.1, SNV02790.1, SNU97695.1, SNV05400.1, SNU95754.1, SNU96772.1, SNV02899.1, SNU94750.1, SNV02785.1, SNV03802.1, SNU98785.1

Subsystem: Galactose metabolism